AGORA 1.03 Propionibacterium granulosum DSM 20700: Tryptophan metabolism
Organism: Propionibacterium granulosum DSM 20700
3 reactions and 2 genes.

- C-(3-Indolyl)-glycerol 3-phosphate + L-serine => Glyceraldehyde 3-phosphate + H2O + L-tryptophan in the cytosol. tryptophan synthase (indoleglycerol phosphate) (EC 4.2.1.20), encoded by (unknown gene and g.207782.CDS.794) or g.207782.CDS.1222.
- C-(3-Indolyl)-glycerol 3-phosphate => Glyceraldehyde 3-phosphate + Indole in the cytosol. tryptophan synthase (indoleglycerol phosphate) (EC 4.1.2.8, 4.2.1.20), encoded by (unknown gene and g.207782.CDS.794) or g.207782.CDS.1222.
- Indole + L-serine => H2O + L-tryptophan in the cytosol. tryptophan synthase (indole) (EC 4.2.1.122, 4.2.1.20), encoded by (unknown gene and g.207782.CDS.794) or g.207782.CDS.1222.